Pentose phosphate pathway in Zymomonas mobilis subsp. mobilis ZM4 = ATCC 31821
Subsystem of Zymomonas mobilis subsp. mobilis ZM4 (ModelSEED/ProjectNotebooks), a genome-scale metabolic model of Zymomonas mobilis subsp. mobilis ZM4 = ATCC 31821. It holds 10 reactions and 10 genes.
The model file names no subsystems; reactions are grouped by the subsystem or pathway that their identifiers have in BiGG, VMH, KEGG or MetaCyc, so a group may be only a fragment of its pathway.

1. beta-D-Glucose-6-phosphate:NADP+ 1-oxoreductase, EC 1.1.1.49
   NADP + beta-D-Glucose 6-phosphate <=> H+ + NADPH + 6-phospho-D-glucono-1-5-lactone  (cytosol)
   Genes: peg_863

2. 6-Phospho-D-glucono-1,5-lactone lactonohydrolase, EC 3.1.1.31
   6-phospho-D-glucono-1-5-lactone + H2O <=> H+ + 6-Phospho-D-gluconate  (cytosol)
   Genes: peg_314

3. 6-Phospho-D-gluconate hydro-lyase, EC 4.2.1.12
   6-Phospho-D-gluconate => H2O + 2-Keto-3-deoxy-6-phosphogluconate  (cytosol)
   Genes: peg_864

4. 2-dehydro-3-deoxy-D-gluconate-6-phosphate, EC 4.1.2.-, 4.1.2.14
   2-Keto-3-deoxy-6-phosphogluconate <=> Glyceraldehyde3-phosphate + Pyruvate  (cytosol)
   Genes: peg_1835

5. Sedoheptulose-7-phosphate:D-glyceraldehyde-3-phosphate, EC 2.2.1.1
   Sedoheptulose7-phosphate + Glyceraldehyde3-phosphate <=> D-Xylulose5-phosphate + ribose-5-phosphate  (cytosol)
   Genes: peg_672

6. ATP:D-ribose-5-phosphate pyrophosphotransferase, EC 2.7.6.1
   ribose-5-phosphate + ATP <=> AMP + PRPP  (cytosol)
   Genes: peg_1426

7. D-Ribose-5-phosphate ketol-isomerase, EC 5.3.1.6
   ribose-5-phosphate <=> D-Ribulose5-phosphate  (cytosol)
   Genes: peg_393

8. D-Ribulose-5-phosphate 3-epimerase, EC 5.1.3.1
   D-Ribulose5-phosphate <=> D-Xylulose5-phosphate  (cytosol)
   Genes: peg_514

9. ATP:D-Gluconate 6-phosphotransferase, EC 2.7.1.12
   GLCN + ATP <=> 6-Phospho-D-gluconate + ADP  (cytosol)
   Genes: peg_1742

10. D-Glucono-1,5-lactone lactonohydrolase, EC 3.1.1.17
   Gluconolactone + H2O <=> H+ + GLCN  (cytosol)
   Genes: peg_492

Genes: peg_1426, peg_393, peg_314, peg_864, peg_672, peg_1835, peg_1742, peg_863, peg_514, peg_492